Pseudomonas_stutzeri_A1501__SEED_model (zhaoxin1010/zhaoxin): Reactions with no subsystem (part 1 of 3)
Organism: Stutzerimonas stutzeri A1501
363 reactions and 273 genes.

reaction | equation | compartment | EC | gene rule | PMID
rxn08851_c0: Lysophospholipase L2 (2-acylglycerophosphoglycerol, n-C18:1) | H2O + 2-Acyl-sn-glycero-3-phosphoglycerol octadec-11-enoyl <=> octadecenoate + H+ + Glycerophosphoglycerol | cytosol_0 | 3.1.1.5 | fig|1111.5.peg.1943 | -
rxn08814_c0: Lysophospholipase L1 (2-acylglycerophosphoglycerol, n-C16:1) (periplasm) | 1-Acyl-sn-glycero-3-phosphoglycerol hexadec-9-enoyl + H2O <=> H+ + hexadecenoate + Glycerophosphoglycerol | cytosol_0 | 3.1.1.5 | fig|1111.5.peg.1943 | -
rxn08816_c0: Lysophospholipase L1 (2-acylglycerophosphoglycerol, n-C18:1) (periplasm) | 1-Acyl-sn-glycero-3-phosphoglycerol octadec-11-enoyl + H2O <=> octadecenoate + H+ + Glycerophosphoglycerol | cytosol_0 | 3.1.1.5 | fig|1111.5.peg.1943 | -
rxn08812_c0: Lysophospholipase L1 (2-acylglycerophosphoglycerol, n-C14:1) (periplasm) | H2O + 1-Acyl-sn-glycero-3-phosphoglycerol tetradec-7-enoyl <=> H+ + tetradecenoate + Glycerophosphoglycerol | cytosol_0 | 3.1.1.5 | fig|1111.5.peg.1943 | -
rxn08669_c0: Glycerophosphodiester phosphodiesterase (Glycerophosphoglycerol) | H2O + Glycerophosphoglycerol => Glycerol-3-phosphate + Glycerol | cytosol_0 | 3.1.4.46 | fig|1111.5.peg.974 or fig|1111.5.peg.1668 | -
rxn08800_c0: Lysophospholipase L1 (2-acylglycerophosphotidate, n-C16:1) (periplasm) | H2O + 1-hexadec-9-enoyl-sn-glycerol 3-phosphate <=> H+ + hexadecenoate + Glycerol-3-phosphate | cytosol_0 | 3.1.1.5 | fig|1111.5.peg.1943 | -
rxn08823_c0: Lysophospholipase L2 (2-acylglycerophosphotidate, n-C18:1) | 2-octadec-11-enoyl-sn-glycerol 3-phosphate + H2O <=> octadecenoate + H+ + Glycerol-3-phosphate | cytosol_0 | 3.1.1.5 | fig|1111.5.peg.1943 | -
rxn10259_c0: isoheptadecanoyl-CDPdiacylglycerol:sn-glycerol-3-phosphate 3-phosphatidyltransferase | CDP-1,2-diisoheptadecanoylglycerol + Glycerol-3-phosphate <=> Diisoheptadecanoylphosphatidylglycerophosphate + CMP | cytosol_0 | 2.7.8.5 | fig|1111.5.peg.709 | -
rxn10265_c0: isoheptadecanoyl-Phosphatidylglycerophosphate phosphohydrolase | H2O + Diisoheptadecanoylphosphatidylglycerophosphate => H+ + Phosphate + Diisoheptadecanoylphosphatidylglycerol | cytosol_0 | 3.1.3.27 | fig|1111.5.peg.2010 | -
rxn10337_c0: isoheptadecanoyl-cardiolipin synthase | 2 Diisoheptadecanoylphosphatidylglycerol <=> Isoheptadecanoylcardiolipin (B. subtilis) + Glycerol | cytosol_0 | - | fig|1111.5.peg.742 or fig|1111.5.peg.149 or fig|1111.5.peg.3818 | -
rxn10340_c0: isopentadecanoyl-cardiolipin synthase | 2 Diisopentadecanoylphosphatidylglycerol <=> Isopentadecanoylcardiolipin (B. subtilis) + Glycerol | cytosol_0 | - | fig|1111.5.peg.742 or fig|1111.5.peg.149 or fig|1111.5.peg.3818 | -
rxn10334_c0: palmitoyl-cardiolipin synthase | 2 Phosphatidylglycerol dihexadecanoyl <=> Palmitoylcardiolipin (B. subtilis) + Glycerol | cytosol_0 | - | fig|1111.5.peg.742 or fig|1111.5.peg.149 or fig|1111.5.peg.3818 | -
rxn10338_c0: anteisoheptadecanoyl-cardiolipin synthase | 2 Dianteisoheptadecanoylphosphatidylglycerol <=> Anteisoheptadecanoylcardiolipin (B. subtilis) + Glycerol | cytosol_0 | - | fig|1111.5.peg.742 or fig|1111.5.peg.149 or fig|1111.5.peg.3818 | -
rxn10341_c0: anteisopentadecanoyl-cardiolipin synthase | 2 Dianteisopentadecanoylphosphatidylglycerol <=> Anteisopentadecanoylcardiolipin (B. subtilis) + Glycerol | cytosol_0 | - | fig|1111.5.peg.742 or fig|1111.5.peg.149 or fig|1111.5.peg.3818 | -
rxn10335_c0: myristoyl-cardiolipin synthase | 2 Phosphatidylglycerol ditetradecanoyl <=> Myristoylcardiolipin (B. subtilis) + Glycerol | cytosol_0 | - | fig|1111.5.peg.742 or fig|1111.5.peg.149 or fig|1111.5.peg.3818 | -
rxn10342_c0: isohexadecanoyl-cardiolipin synthase | 2 Diisohexadecanoylphosphatidylglycerol <=> Isohexadecanoylcardiolipin (B. subtilis) + Glycerol | cytosol_0 | - | fig|1111.5.peg.742 or fig|1111.5.peg.149 or fig|1111.5.peg.3818 | -
rxn10339_c0: isotetradecanoyl-cardiolipin synthase | 2 Diisotetradecanoylphosphatidylglycerol <=> Isotetradecanoylcardiolipin (B. subtilis) + Glycerol | cytosol_0 | - | fig|1111.5.peg.742 or fig|1111.5.peg.149 or fig|1111.5.peg.3818 | -
rxn10336_c0: stearoyl-cardiolipin synthase | 2 Phosphatidylglycerol dioctadecanoyl <=> Stearoylcardiolipin (B. subtilis) + Glycerol | cytosol_0 | - | fig|1111.5.peg.742 or fig|1111.5.peg.149 or fig|1111.5.peg.3818 | -
biomass0: GramNegativeBiomass auto biomass | 0.010648 Dianteisoheptadecanoylphosphatidylglycerol + 0.00309647 FAD + 0.00309647 2-Demethylmenaquinone 8 + 0.241799 L-Isoleucine + 0.50987 Glycine + 0.010648 Diisoheptadecanoylphosphatidylethanolamine + 0.00309647 NADP + 0.427934 L-Alanine + Protein biosynthesis + 0.0761465 L-Cysteine + 0.010648 Diisoheptadecanoylphosphatidylglycerol + 0.00309647 Zn2+ + 0.0250106 core oligosaccharide lipid A + 35.5403 H2O + 0.127801 L-Methionine + 0.154519 L-Phenylalanine + 0.0250106 Peptidoglycan polymer (n subunits) + 0.120677 L-Tyrosine + 0.00309647 CoA + 0.010648 Dianteisoheptadecanoylphosphatidylethanolamine + 0.00309647 Siroheme + 0.135407 GTP + 0.00309647 Cl- + 0.00309647 5-Methyltetrahydrofolate + 0.184355 L-Proline + 0.0908319 UTP + 0.00309647 Tetrahydrofolate + 0.00309647 Cu2+ + 0.352233 L-Valine + 0.010648 Stearoylcardiolipin (B. subtilis) + 0.00309647 10-Formyltetrahydrofolate + 0.375389 L-Leucine + 0.00309647 Spermidine + 0.00309647 Mn2+ + 0.00309647 Mg + 0.200831 L-Aspartate + 0.211073 L-Threonine + 0.285438 L-Lysine + 0.00309647 Putrescine + 0.00309647 Sulfate + 0.010648 Phosphatidylglycerol dioctadecanoyl + 0.010648 Isoheptadecanoylcardiolipin (B. subtilis) + 0.0792636 L-Histidine + 0.0472019 L-Tryptophan + RNA transcription + 0.00309647 TPP + 0.200831 L-Asparagine + 0.0250106 Bactoprenyl diphosphate + 0.179456 L-Serine + 0.219088 L-Glutamine + DNA replication + 0.00309647 Riboflavin + 0.00309647 Ca2+ + 0.00309647 Fe2+ + 0.010648 Anteisoheptadecanoylcardiolipin (B. subtilis) + 0.00309647 GSH + 0.00309647 Pyridoxal phosphate + 0.00309647 NAD + 0.00309647 Calomide + 0.00309647 Menaquinone 8 + 0.0320579 TTP + 0.00309647 Co2+ + 0.00309647 K+ + 0.0320579 dATP + 0.00309647 Ubiquinone-8 + 40.1102 ATP + 0.00309647 fe3 + 0.00309647 ACP + 0.00309647 S-Adenosyl-L-methionine + 0.0841036 CTP + 0.010648 phosphatidylethanolamine dioctadecanoyl + 0.246697 L-Arginine + 0.00309647 Heme + 0.219088 L-Glutamate => 40 ADP + 0.0250106 Peptidoglycan polymer (n-1 subunits) + 0.00309647 Dimethylbenzimidazole + 40 H+ + 0.00309647 Cobinamide + 0.00309647 apo-ACP + Biomass + 0.484634 PPi + 39.9969 Phosphate | cytosol_0 | - | - | -
rxn10199_c0: Peptidoglycan subunit synthesis | Peptidoglycan polymer (n-1 subunits) + Undecaprenyl-diphospho-N-acetylmuramoyl--N-acetylglucosamine-L-ala-D-glu-meso-2-6-diaminopimeloyl-D-ala-D-ala <=> Bactoprenyl diphosphate + Peptidoglycan polymer (n subunits) | cytosol_0 | - | fig|1111.5.peg.3854 or fig|1111.5.peg.3238 | -
rxn10206_c0: anteisoheptadecanoyl-glycerol-3-phosphate O-acyltransferase | fa12coa + Glycerol-3-phosphate => 1-anteisoheptadecanoyl-sn-glycerol 3-phosphate + CoA | cytosol_0 | 2.3.1.15 | (fig|1111.5.peg.3930 and fig|1111.5.peg.2889) or fig|1111.5.peg.1005 | -
rxn10215_c0: anteisoheptadecanoyl-1-acylglycerol-3-phosphate O-acyltransferase | 1-anteisoheptadecanoyl-sn-glycerol 3-phosphate + fa12coa => 1,2-dianteisoheptadecanoyl-sn-glycerol 3-phosphate + CoA | cytosol_0 | 2.3.1.51 | fig|1111.5.peg.2154 or fig|1111.5.peg.2068 or fig|1111.5.peg.2987 | -
rxn10221_c0: anteisoheptadecanoyl-phosphatidate cytidylyltransferase | 1,2-dianteisoheptadecanoyl-sn-glycerol 3-phosphate + CTP <=> CDP-1,2-dianteisoheptadecanoylglycerol + PPi | cytosol_0 | 2.7.7.41 | fig|1111.5.peg.404 | -
rxn10227_c0: anteisoheptadecanoyl-CDPdiacylglycerol-serine O-phosphatidyltransferase | CDP-1,2-dianteisoheptadecanoylglycerol + L-Serine => Dianteisoheptadecanoylphosphatidylserine + H+ + CMP | cytosol_0 | 2.7.8.8 | fig|1111.5.peg.3231 | -
rxn10233_c0: anteisoheptadecanoyl-phosphatidylserine decarboxylase | Dianteisoheptadecanoylphosphatidylserine + 2 H+ <=> Dianteisoheptadecanoylphosphatidylethanolamine + CO2 | cytosol_0 | 4.1.1.65 | fig|1111.5.peg.1553 | -
rxn10260_c0: anteisoheptadecanoyl-CDPdiacylglycerol:sn-glycerol-3-phosphate 3-phosphatidyltransferase | CDP-1,2-dianteisoheptadecanoylglycerol + Glycerol-3-phosphate <=> Dianteisoheptadecanoylphosphatidylglycerophosphate + CMP | cytosol_0 | 2.7.8.5 | fig|1111.5.peg.709 | -
rxn10266_c0: anteisoheptadecanoyl-Phosphatidylglycerophosphate phosphohydrolase | Dianteisoheptadecanoylphosphatidylglycerophosphate + H2O => Dianteisoheptadecanoylphosphatidylglycerol + H+ + Phosphate | cytosol_0 | 3.1.3.27 | fig|1111.5.peg.2010 | -
rxn10254_c0: anteisoheptadecanoyl-Diacylglycerol kinase | 1,2-Dianteisoheptadecanoyl-sn-glycerol + ATP <=> 1,2-dianteisoheptadecanoyl-sn-glycerol 3-phosphate + ADP | cytosol_0 | 2.7.1.107 | fig|1111.5.peg.1213 or fig|1111.5.peg.13 | -
rxn08822_c0: Lysophospholipase L2 (2-acylglycerophosphotidate, n-C18:0) | 2-octadecanoyl-sn-glycerol 3-phosphate + H2O <=> ocdca + H+ + Glycerol-3-phosphate | cytosol_0 | 3.1.1.5 | fig|1111.5.peg.1943 | -
rxn10203_c0: myristoyl-glycerol-3-phosphate O-acyltransferase | Myristoyl-CoA + Glycerol-3-phosphate => 1-tetradecanoyl-sn-glycerol 3-phosphate + CoA | cytosol_0 | 2.3.1.15 | (fig|1111.5.peg.3930 and fig|1111.5.peg.2889) or fig|1111.5.peg.1005 | -
rxn10212_c0: myristoyl-1-acylglycerol-3-phosphate O-acyltransferase | 1-tetradecanoyl-sn-glycerol 3-phosphate + Myristoyl-CoA => 1,2-ditetradecanoyl-sn-glycerol 3-phosphate + CoA | cytosol_0 | 2.3.1.51 | fig|1111.5.peg.2154 or fig|1111.5.peg.2068 or fig|1111.5.peg.2987 | -
rxn08295_c0: diacylglycerol kinase (n-C14:0) | ATP + 1,2-Diacyl-sn-glycerol ditetradecanoyl <=> 1,2-ditetradecanoyl-sn-glycerol 3-phosphate + ADP | cytosol_0 | 2.7.1.107 | fig|1111.5.peg.1213 or fig|1111.5.peg.13 | -
rxn08307_c0: CDP-diacylglycerol synthetase (n-C14:0) | 1,2-ditetradecanoyl-sn-glycerol 3-phosphate + CTP <=> CDP-1,2-ditetradecanoylglycerol + PPi | cytosol_0 | 2.7.7.41 | fig|1111.5.peg.404 | -
rxn09206_c0: Phosphatidylserine syntase (n-C14:0) | CDP-1,2-ditetradecanoylglycerol + L-Serine => phosphatidylserine ditetradecanoyl + H+ + CMP | cytosol_0 | 2.7.8.8 | fig|1111.5.peg.3231 | -
rxn09198_c0: Phosphatidylserine decarboxylase (n-C14:0) | phosphatidylserine ditetradecanoyl + 2 H+ <=> CO2 + phosphatidylethanolamine ditetradecanoyl | cytosol_0 | 4.1.1.65 | fig|1111.5.peg.1553 | -
rxn09109_c0: Phosphatidylglycerol synthase (n-C14:0) | CDP-1,2-ditetradecanoylglycerol + Glycerol-3-phosphate <=> Phosphatidylglycerophosphate ditetradecanoyl + CMP | cytosol_0 | 2.7.8.5 | fig|1111.5.peg.709 | -
rxn09102_c0: phosphatidylglycerol phosphate phosphatase (n-C14:0) | Phosphatidylglycerophosphate ditetradecanoyl + H2O => H+ + Phosphate + Phosphatidylglycerol ditetradecanoyl | cytosol_0 | 3.1.3.27 | fig|1111.5.peg.2010 | -
rxn08797_c0: Lysophospholipase L1 (2-acylglycerophosphotidate, n-C14:0) (periplasm) | 1-tetradecanoyl-sn-glycerol 3-phosphate + H2O <=> H+ + Glycerol-3-phosphate + Myristic acid | cytosol_0 | 3.1.1.5 | fig|1111.5.peg.1943 | -
rxn08549_c0: glycerol-3-phosphate acyltransferase (C16:0) | Glycerol-3-phosphate + Palmitoyl-ACP => ACP + 1-hexadecanoyl-sn-glycerol 3-phosphate | cytosol_0 | 2.3.1.15 | (fig|1111.5.peg.3930 and fig|1111.5.peg.2889) or fig|1111.5.peg.1005 | -
rxn05408_c0: 2-methylpropionyl-CoA:[acyl-carrier-protein] transferase | ACP + Isobutyryl-CoA <=> CoA + isobutyryl-ACP | cytosol_0 | 2.3.1.0 | fig|1111.5.peg.2888 | -
rxn05409_c0: 2-methylpropionyl-ACP:malonyl-[acyl-carrier-protein] C-acyltransferase (decarboxylating) | H+ + Malonyl-acyl-carrierprotein- + isobutyryl-ACP => ACP + CO2 + 4-methyl-3-oxo-pentanoyl-ACP | cytosol_0 | 2.3.1.0 | fig|1111.5.peg.3028 and fig|1111.5.peg.2885 | -
rxn05453_c0: 13-methyl-tetra-decanoyl-ACP:[acyl-carrier-protein] transferase | 13-methyl-tetra-decanoyl-ACP + CoA <=> ACP + fa3coa | cytosol_0 | 2.3.1.0 | fig|1111.5.peg.2888 | -
rxn10217_c0: isopentadecanoyl-1-acylglycerol-3-phosphate O-acyltransferase | 1-isopentadecanoyl-sn-glycerol 3-phosphate + fa3coa => 1,2-diisopentadecanoyl-sn-glycerol 3-phosphate + CoA | cytosol_0 | 2.3.1.51 | fig|1111.5.peg.2154 or fig|1111.5.peg.2068 or fig|1111.5.peg.2987 | -
rxn10256_c0: isopentadecanoyl-Diacylglycerol kinase | ATP + 1,2-Diisopentadecanoyl-sn-glycerol <=> 1,2-diisopentadecanoyl-sn-glycerol 3-phosphate + ADP | cytosol_0 | 2.7.1.107 | fig|1111.5.peg.1213 or fig|1111.5.peg.13 | -
rxn10223_c0: isopentadecanoyl-phosphatidate cytidylyltransferase | 1,2-diisopentadecanoyl-sn-glycerol 3-phosphate + CTP <=> PPi + CDP-1,2-diisopentadecanoylglycerol | cytosol_0 | 2.7.7.41 | fig|1111.5.peg.404 | -
rxn10229_c0: isopentadecanoyl-CDPdiacylglycerol-serine O-phosphatidyltransferase | L-Serine + CDP-1,2-diisopentadecanoylglycerol => H+ + Diisopentadecanoylphosphatidylserine + CMP | cytosol_0 | 2.7.8.8 | fig|1111.5.peg.3231 | -
rxn10235_c0: isopentadecanoyl-phosphatidylserine decarboxylase | 2 H+ + Diisopentadecanoylphosphatidylserine <=> Diisopentadecanoylphosphatidylethanolamine + CO2 | cytosol_0 | 4.1.1.65 | fig|1111.5.peg.1553 | -
rxn10262_c0: isopentadecanoyl-CDPdiacylglycerol:sn-glycerol-3-phosphate 3-phosphatidyltransferase | Glycerol-3-phosphate + CDP-1,2-diisopentadecanoylglycerol <=> Diisopentadecanoylphosphatidylglycerophosphate + CMP | cytosol_0 | 2.7.8.5 | fig|1111.5.peg.709 | -
rxn10268_c0: isopentadecanoyl-Phosphatidylglycerophosphate phosphohydrolase | Diisopentadecanoylphosphatidylglycerophosphate + H2O => H+ + Phosphate + Diisopentadecanoylphosphatidylglycerol | cytosol_0 | 3.1.3.27 | fig|1111.5.peg.2010 | -
rxn10208_c0: isopentadecanoyl-glycerol-3-phosphate O-acyltransferase | Glycerol-3-phosphate + fa3coa => 1-isopentadecanoyl-sn-glycerol 3-phosphate + CoA | cytosol_0 | 2.3.1.15 | (fig|1111.5.peg.3930 and fig|1111.5.peg.2889) or fig|1111.5.peg.1005 | -
rxn05452_c0: 14-methyl-hexa-decanoyl-ACP:[acyl-carrier-protein] transferase | 14-methyl-hexa-decanoyl-ACP + CoA <=> fa12coa + ACP | cytosol_0 | 2.3.1.0 | fig|1111.5.peg.2888 | -
rxn05459_c0: stearyl-ACP:[acyl-carrier-protein] transferase | Octodecanoyl-ACP + CoA <=> ACP + strcoa | cytosol_0 | 2.3.1.3 | fig|1111.5.peg.2888 | -
rxn10213_c0: stearoyl-1-acylglycerol-3-phosphate O-acyltransferase | 1-octadecanoyl-sn-glycerol 3-phosphate + strcoa => 1,2-dioctadecanoyl-sn-glycerol 3-phosphate + CoA | cytosol_0 | 2.3.1.51 | fig|1111.5.peg.2154 or fig|1111.5.peg.2068 or fig|1111.5.peg.2987 | -
rxn08311_c0: CDP-diacylglycerol synthetase (n-C18:0) | 1,2-dioctadecanoyl-sn-glycerol 3-phosphate + CTP <=> CDP-1,2-dioctadecanoylglycerol + PPi | cytosol_0 | 2.7.7.41 | fig|1111.5.peg.404 | -
rxn09210_c0: Phosphatidylserine syntase (n-C18:0) | CDP-1,2-dioctadecanoylglycerol + L-Serine => H+ + phosphatidylserine dioctadecanoyl + CMP | cytosol_0 | 2.7.8.8 | fig|1111.5.peg.3231 | -
rxn09202_c0: Phosphatidylserine decarboxylase (n-C18:0) | 2 H+ + phosphatidylserine dioctadecanoyl <=> phosphatidylethanolamine dioctadecanoyl + CO2 | cytosol_0 | 4.1.1.65 | fig|1111.5.peg.1553 | -
rxn09113_c0: Phosphatidylglycerol synthase (n-C18:0) | CDP-1,2-dioctadecanoylglycerol + Glycerol-3-phosphate <=> Phosphatidylglycerophosphate dioctadecanoyl + CMP | cytosol_0 | 2.7.8.5 | fig|1111.5.peg.709 | -
rxn09106_c0: phosphatidylglycerol phosphate phosphatase (n-C18:0) | H2O + Phosphatidylglycerophosphate dioctadecanoyl => H+ + Phosphate + Phosphatidylglycerol dioctadecanoyl | cytosol_0 | 3.1.3.27 | fig|1111.5.peg.2010 | -
rxn08299_c0: diacylglycerol kinase (n-C18:0) | ATP + 1,2-Diacyl-sn-glycerol dioctadecanoyl <=> 1,2-dioctadecanoyl-sn-glycerol 3-phosphate + ADP | cytosol_0 | 2.7.1.107 | fig|1111.5.peg.1213 or fig|1111.5.peg.13 | -
rxn05383_c0: 3-methylbutanoyl-CoA:[acyl-carrier-protein] transferase | ACP + Isovaleryl-CoA <=> isovaleryl-ACP + CoA | cytosol_0 | 2.3.1.0 | fig|1111.5.peg.2888 | -
rxn05384_c0: 3-methylbutanoyl-ACP:malonyl-[acyl-carrier-protein] C-acyltransferase (decarboxylating) | H+ + isovaleryl-ACP + Malonyl-acyl-carrierprotein- => 5-methyl-3-oxo-hexanoyl-ACP + ACP + CO2 | cytosol_0 | 2.3.1.0 | fig|1111.5.peg.3028 and fig|1111.5.peg.2885 | -
rxn05456_c0: 14-methyl-pentadecanoyl-ACP:[acyl-carrier-protein] transferase | 14-methyl-pentadecanoyl-ACP + CoA <=> ACP + fa6coa | cytosol_0 | 2.3.1.0 | fig|1111.5.peg.2888 | -
rxn10219_c0: isohexadecanoyl-1-acylglycerol-3-phosphate O-acyltransferase | 1-isohexadecanoyl-sn-glycerol 3-phosphate + fa6coa => 1,2-diisohexadecanoyl-sn-glycerol 3-phosphate + CoA | cytosol_0 | 2.3.1.51 | fig|1111.5.peg.2154 or fig|1111.5.peg.2068 or fig|1111.5.peg.2987 | -
rxn10225_c0: isohexadecanoyl-phosphatidate cytidylyltransferase | 1,2-diisohexadecanoyl-sn-glycerol 3-phosphate + CTP <=> CDP-1,2-diisohexadecanoylglycerol + PPi | cytosol_0 | 2.7.7.41 | fig|1111.5.peg.404 | -
rxn10264_c0: isohexadecanoyl-CDPdiacylglycerol:sn-glycerol-3-phosphate 3-phosphatidyltransferase | CDP-1,2-diisohexadecanoylglycerol + Glycerol-3-phosphate <=> Diisohexadecanoylphosphatidylglycerophosphate + CMP | cytosol_0 | 2.7.8.5 | fig|1111.5.peg.709 | -
rxn10270_c0: isohexadecanoyl-Phosphatidylglycerophosphate phosphohydrolase | H2O + Diisohexadecanoylphosphatidylglycerophosphate => Diisohexadecanoylphosphatidylglycerol + H+ + Phosphate | cytosol_0 | 3.1.3.27 | fig|1111.5.peg.2010 | -
rxn10231_c0: isohexadecanoyl-CDPdiacylglycerol-serine O-phosphatidyltransferase | CDP-1,2-diisohexadecanoylglycerol + L-Serine => H+ + Diisohexadecanoylphosphatidylserine + CMP | cytosol_0 | 2.7.8.8 | fig|1111.5.peg.3231 | -
rxn10237_c0: isohexadecanoyl-phosphatidylserine decarboxylase | 2 H+ + Diisohexadecanoylphosphatidylserine <=> Diisohexadecanoylphosphatidylethanolamine + CO2 | cytosol_0 | 4.1.1.65 | fig|1111.5.peg.1553 | -
rxn10258_c0: isohexadecanoyl-Diacylglycerol kinase | ATP + 1,2-Diisohexadecanoyl-sn-glycerol <=> 1,2-diisohexadecanoyl-sn-glycerol 3-phosphate + ADP | cytosol_0 | 2.7.1.107 | fig|1111.5.peg.1213 or fig|1111.5.peg.13 | -
rxn10210_c0: isohexadecanoyl-glycerol-3-phosphate O-acyltransferase | Glycerol-3-phosphate + fa6coa => 1-isohexadecanoyl-sn-glycerol 3-phosphate + CoA | cytosol_0 | 2.3.1.15 | (fig|1111.5.peg.3930 and fig|1111.5.peg.2889) or fig|1111.5.peg.1005 | -
rxn05455_c0: 12-methyl-tridecanoyl-ACP:[acyl-carrier-protein] transferase | 12-methyl-tridecanoyl-ACP + CoA <=> ACP + fa1coa | cytosol_0 | 2.3.1.0 | fig|1111.5.peg.2888 | -
rxn10207_c0: isotetradecanoyl-glycerol-3-phosphate O-acyltransferase | Glycerol-3-phosphate + fa1coa => 1-isotetradecanoyl-sn-glycerol 3-phosphate + CoA | cytosol_0 | 2.3.1.15 | (fig|1111.5.peg.3930 and fig|1111.5.peg.2889) or fig|1111.5.peg.1005 | -
rxn10216_c0: isotetradecanoyl-1-acylglycerol-3-phosphate O-acyltransferase | 1-isotetradecanoyl-sn-glycerol 3-phosphate + fa1coa => CoA + 1,2-diisotetradecanoyl-sn-glycerol 3-phosphate | cytosol_0 | 2.3.1.51 | fig|1111.5.peg.2154 or fig|1111.5.peg.2068 or fig|1111.5.peg.2987 | -
rxn10255_c0: isotetradecanoyl-Diacylglycerol kinase | ATP + 1,2-Diisotetradecanoyl-sn-glycerol <=> 1,2-diisotetradecanoyl-sn-glycerol 3-phosphate + ADP | cytosol_0 | 2.7.1.107 | fig|1111.5.peg.1213 or fig|1111.5.peg.13 | -
rxn10222_c0: isotetradecanoyl-phosphatidate cytidylyltransferase | 1,2-diisotetradecanoyl-sn-glycerol 3-phosphate + CTP <=> CDP-1,2-diisotetradecanoylglycerol + PPi | cytosol_0 | 2.7.7.41 | fig|1111.5.peg.404 | -
rxn10261_c0: isotetradecanoyl-CDPdiacylglycerol:sn-glycerol-3-phosphate 3-phosphatidyltransferase | Glycerol-3-phosphate + CDP-1,2-diisotetradecanoylglycerol <=> Diisotetradecanoylphosphatidylglycerophosphate + CMP | cytosol_0 | 2.7.8.5 | fig|1111.5.peg.709 | -
rxn10267_c0: isotetradecanoyl-Phosphatidylglycerophosphate phosphohydrolase | H2O + Diisotetradecanoylphosphatidylglycerophosphate => H+ + Phosphate + Diisotetradecanoylphosphatidylglycerol | cytosol_0 | 3.1.3.27 | fig|1111.5.peg.2010 | -
rxn10228_c0: isotetradecanoyl-CDPdiacylglycerol-serine O-phosphatidyltransferase | CDP-1,2-diisotetradecanoylglycerol + L-Serine => H+ + Diisotetradecanoylphosphatidylserine + CMP | cytosol_0 | 2.7.8.8 | fig|1111.5.peg.3231 | -
rxn10234_c0: isotetradecanoyl-phosphatidylserine decarboxylase | 2 H+ + Diisotetradecanoylphosphatidylserine <=> CO2 + Diisotetradecanoylphosphatidylethanolamine | cytosol_0 | 4.1.1.65 | fig|1111.5.peg.1553 | -
rxn05451_c0: 12-methyl-tetra-decanoyl-ACP:[acyl-carrier-protein] transferase | 12-methyl-tetra-decanoyl-ACP + CoA <=> ACP + fa4coa | cytosol_0 | 2.3.1.0 | fig|1111.5.peg.2888 | -
rxn10209_c0: anteisopentadecanoyl-glycerol-3-phosphate O-acyltransferase | Glycerol-3-phosphate + fa4coa => CoA + 1-anteisopentadecanoyl-sn-glycerol 3-phosphate | cytosol_0 | 2.3.1.15 | (fig|1111.5.peg.3930 and fig|1111.5.peg.2889) or fig|1111.5.peg.1005 | -
rxn10218_c0: anteisopentadecanoyl-1-acylglycerol-3-phosphate O-acyltransferase | fa4coa + 1-anteisopentadecanoyl-sn-glycerol 3-phosphate => 1,2-dianteisopentadecanoyl-sn-glycerol 3-phosphate + CoA | cytosol_0 | 2.3.1.51 | fig|1111.5.peg.2154 or fig|1111.5.peg.2068 or fig|1111.5.peg.2987 | -
rxn10257_c0: anteisopentadecanoyl-Diacylglycerol kinase | ATP + 1,2-Dianteisopentadecanoyl-sn-glycerol <=> 1,2-dianteisopentadecanoyl-sn-glycerol 3-phosphate + ADP | cytosol_0 | 2.7.1.107 | fig|1111.5.peg.1213 or fig|1111.5.peg.13 | -
rxn10224_c0: anteisopentadecanoyl-phosphatidate cytidylyltransferase | 1,2-dianteisopentadecanoyl-sn-glycerol 3-phosphate + CTP <=> PPi + CDP-1,2-dianteisopentadecanoylglycerol | cytosol_0 | 2.7.7.41 | fig|1111.5.peg.404 | -
rxn10230_c0: anteisopentadecanoyl-CDPdiacylglycerol-serine O-phosphatidyltransferase | L-Serine + CDP-1,2-dianteisopentadecanoylglycerol => H+ + Dianteisopentadecanoylphosphatidylserine + CMP | cytosol_0 | 2.7.8.8 | fig|1111.5.peg.3231 | -
rxn10236_c0: anteisopentadecanoyl-phosphatidylserine decarboxylase | 2 H+ + Dianteisopentadecanoylphosphatidylserine <=> Dianteisopentadecanoylphosphatidylethanolamine + CO2 | cytosol_0 | 4.1.1.65 | fig|1111.5.peg.1553 | -
rxn10263_c0: anteisopentadecanoyl-CDPdiacylglycerol:sn-glycerol-3-phosphate 3-phosphatidyltransferase | Glycerol-3-phosphate + CDP-1,2-dianteisopentadecanoylglycerol <=> Dianteisopentadecanoylphosphatidylglycerophosphate + CMP | cytosol_0 | 2.7.8.5 | fig|1111.5.peg.709 | -
rxn10269_c0: anteisopentadecanoyl-Phosphatidylglycerophosphate phosphohydrolase | H2O + Dianteisopentadecanoylphosphatidylglycerophosphate => Dianteisopentadecanoylphosphatidylglycerol + H+ + Phosphate | cytosol_0 | 3.1.3.27 | fig|1111.5.peg.2010 | -
rxn05358_c0: 2-methylbutanoyl-CoA:[acyl-carrier-protein] transferase | ACP + 2-Methylbutyryl-CoA <=> 2-methylbutyryl-ACP + CoA | cytosol_0 | 2.3.1.0 | fig|1111.5.peg.2888 | -
rxn05359_c0: 4-methyl-3-oxo-hexanoyl-ACP:malonyl-[acyl-carrier-protein] C-acyltransferase (decarboxylating) | H+ + 2-methylbutyryl-ACP + Malonyl-acyl-carrierprotein- => 4-methyl-3-oxo-hexanoyl-ACP + ACP + CO2 | cytosol_0 | 2.3.1.0 | fig|1111.5.peg.3028 and fig|1111.5.peg.2885 | -
rxn05457_c0: tetradecanoyl-ACP:[acyl-carrier-protein] transferase | CoA + Myristoyl-ACP <=> ACP + Myristoyl-CoA | cytosol_0 | 2.3.1.1 | fig|1111.5.peg.2888 | -
rxn05454_c0: 15-methyl-hexa-decanoyl-ACP:[acyl-carrier-protein] transferase | 15-methyl-hexa-decanoyl-ACP + CoA <=> ACP + fa11coa | cytosol_0 | 2.3.1.0 | fig|1111.5.peg.2888 | -
rxn10214_c0: isoheptadecanoyl-1-acylglycerol-3-phosphate O-acyltransferase | fa11coa + 1-isoheptadecanoyl-sn-glycerol 3-phosphate => 1,2-diisoheptadecanoyl-sn-glycerol 3-phosphate + CoA | cytosol_0 | 2.3.1.51 | fig|1111.5.peg.2154 or fig|1111.5.peg.2068 or fig|1111.5.peg.2987 | -
rxn10253_c0: isoheptadecanoyl-Diacylglycerol kinase | ATP + 1,2-Diisoheptadecanoyl-sn-glycerol <=> 1,2-diisoheptadecanoyl-sn-glycerol 3-phosphate + ADP | cytosol_0 | 2.7.1.107 | fig|1111.5.peg.1213 or fig|1111.5.peg.13 | -
rxn10220_c0: isoheptadecanoyl-phosphatidate cytidylyltransferase | 1,2-diisoheptadecanoyl-sn-glycerol 3-phosphate + CTP <=> CDP-1,2-diisoheptadecanoylglycerol + PPi | cytosol_0 | 2.7.7.41 | fig|1111.5.peg.404 | -
rxn10226_c0: isoheptadecanoyl-CDPdiacylglycerol-serine O-phosphatidyltransferase | CDP-1,2-diisoheptadecanoylglycerol + L-Serine => H+ + Diisoheptadecanoylphosphatidylserine + CMP | cytosol_0 | 2.7.8.8 | fig|1111.5.peg.3231 | -
rxn10232_c0: isoheptadecanoyl-phosphatidylserine decarboxylase | 2 H+ + Diisoheptadecanoylphosphatidylserine <=> Diisoheptadecanoylphosphatidylethanolamine + CO2 | cytosol_0 | 4.1.1.65 | fig|1111.5.peg.1553 | -
rxn10205_c0: isoheptadecanoyl-glycerol-3-phosphate O-acyltransferase | Glycerol-3-phosphate + fa11coa => 1-isoheptadecanoyl-sn-glycerol 3-phosphate + CoA | cytosol_0 | 2.3.1.15 | (fig|1111.5.peg.3930 and fig|1111.5.peg.2889) or fig|1111.5.peg.1005 | -
rxn12933_c0: [Acyl-carrier-protein] acetyltransferase | ACP + Lauroyl-CoA => Dodecanoyl-ACP + CoA | cytosol_0 | - | unknown gene | -
rxn08083_c0: 1-tetradecanoyl-sn-glycerol 3-phosphate O-acyltransferase (n-C12:0) | 1-dodecanoyl-sn-glycerol 3-phosphate + Dodecanoyl-ACP => 1,2-didodecanoyl-sn-glycerol 3-phosphate + ACP | cytosol_0 | 2.3.1.51 | fig|1111.5.peg.2154 or fig|1111.5.peg.2068 or fig|1111.5.peg.2987 | -
rxn08294_c0: diacylglycerol kinase (n-C12:0) | ATP + 1,2-Diacyl-sn-glycerol didodecanoyl <=> 1,2-didodecanoyl-sn-glycerol 3-phosphate + ADP | cytosol_0 | 2.7.1.107 | fig|1111.5.peg.1213 or fig|1111.5.peg.13 | -
rxn08306_c0: CDP-diacylglycerol synthetase (n-C12:0) | 1,2-didodecanoyl-sn-glycerol 3-phosphate + CTP <=> PPi + CDP-1,2-didodecanoylglycerol | cytosol_0 | 2.7.7.41 | fig|1111.5.peg.404 | -
rxn09108_c0: Phosphatidylglycerol synthase (n-C12:0) | Glycerol-3-phosphate + CDP-1,2-didodecanoylglycerol <=> Phosphatidylglycerophosphate didodecanoyl + CMP | cytosol_0 | 2.7.8.5 | fig|1111.5.peg.709 | -
rxn09101_c0: phosphatidylglycerol phosphate phosphatase (n-C14:0) | H2O + Phosphatidylglycerophosphate didodecanoyl => H+ + Phosphate + Phosphatidylglycerol didodecanoyl | cytosol_0 | 3.1.3.27 | fig|1111.5.peg.2010 | -
rxn09205_c0: Phosphatidylserine syntase (n-C12:0) | CDP-1,2-didodecanoylglycerol + L-Serine => H+ + phosphatidylserine didodecanoyl + CMP | cytosol_0 | 2.7.8.8 | fig|1111.5.peg.3231 | -
rxn09197_c0: Phosphatidylserine decarboxylase (n-C12:0) | 2 H+ + phosphatidylserine didodecanoyl <=> phosphatidylethanolamine didodecanoyl + CO2 | cytosol_0 | 4.1.1.65 | fig|1111.5.peg.1553 | -
rxn08546_c0: glycerol-3-phosphate acyltransferase (C12:0) | Glycerol-3-phosphate + Dodecanoyl-ACP => 1-dodecanoyl-sn-glycerol 3-phosphate + ACP | cytosol_0 | 2.3.1.15 | (fig|1111.5.peg.3930 and fig|1111.5.peg.2889) or fig|1111.5.peg.1005 | -
rxn08796_c0: Lysophospholipase L1 (2-acylglycerophosphotidate, n-C12:0) (periplasm) | 1-dodecanoyl-sn-glycerol 3-phosphate + H2O <=> H+ + ddca + Glycerol-3-phosphate | cytosol_0 | 3.1.1.5 | fig|1111.5.peg.1943 | -
rxn09111_c0: Phosphatidylglycerol synthase (n-C16:0) | Glycerol-3-phosphate + CDP-1,2-dihexadecanoylglycerol <=> Phosphatidylglycerophosphate dihexadecanoyl + CMP | cytosol_0 | 2.7.8.5 | fig|1111.5.peg.709 | -
rxn09104_c0: phosphatidylglycerol phosphate phosphatase (n-C16:0) | H2O + Phosphatidylglycerophosphate dihexadecanoyl => Phosphatidylglycerol dihexadecanoyl + H+ + Phosphate | cytosol_0 | 3.1.3.27 | fig|1111.5.peg.2010 | -
rxn08551_c0: glycerol-3-phosphate acyltransferase (C18:0) | Octadecanoyl-ACP + Glycerol-3-phosphate => 1-octadecanoyl-sn-glycerol 3-phosphate + ACP | cytosol_0 | 2.3.1.15 | (fig|1111.5.peg.3930 and fig|1111.5.peg.2889) or fig|1111.5.peg.1005 | -
rxn08801_c0: Lysophospholipase L1 (2-acylglycerophosphotidate, n-C18:0) (periplasm) | 1-octadecanoyl-sn-glycerol 3-phosphate + H2O <=> ocdca + H+ + Glycerol-3-phosphate | cytosol_0 | 3.1.1.5 | fig|1111.5.peg.1943 | -
rxn09114_c0: Phosphatidylglycerol synthase (n-C18:1) | CDP-1,2-dioctadec-11-enoylglycerol + Glycerol-3-phosphate <=> Phosphatidylglycerophosphate dioctadec-11-enoyl + CMP | cytosol_0 | 2.7.8.5 | fig|1111.5.peg.709 | -
rxn09107_c0: phosphatidylglycerol phosphate phosphatase (n-C18:1) | Phosphatidylglycerophosphate dioctadec-11-enoyl + H2O => H+ + Phosphatidylglycerol dioctadec-11-enoyl + Phosphate | cytosol_0 | 3.1.3.27 | fig|1111.5.peg.2010 | -
rxn08817_c0: Lysophospholipase L2 (2-acylglycerophosphotidate, n-C12:0) | H2O + 2-dodecanoyl-sn-glycerol 3-phosphate <=> H+ + ddca + Glycerol-3-phosphate | cytosol_0 | 3.1.1.5 | fig|1111.5.peg.1943 | -
rxn08799_c0: Lysophospholipase L1 (2-acylglycerophosphotidate, n-C16:0) (periplasm) | H2O + 1-hexadecanoyl-sn-glycerol 3-phosphate <=> H+ + Glycerol-3-phosphate + Palmitate | cytosol_0 | 3.1.1.5 | fig|1111.5.peg.1943 | -
rxn08821_c0: Lysophospholipase L2 (2-acylglycerophosphotidate, n-C16:1) | H2O + 2-hexadec-9-enoyl-sn-glycerol 3-phosphate <=> H+ + hexadecenoate + Glycerol-3-phosphate | cytosol_0 | 3.1.1.5 | fig|1111.5.peg.1943 | -